One subsystem of 665950.0 (lanl/friendlyNets), a genome-scale metabolic model of Lachnospiraceae bacterium 3_1_46FAA: 13 reactions and 11 genes.
The model file names no subsystems; reactions are grouped by the subsystem or pathway that their identifiers have in BiGG, VMH, KEGG or MetaCyc, so a group may be only a fragment of its pathway.

1. N2-Acetyl-L-ornithine:2-oxoglutarate aminotransferase, EC 2.6.1.11
   2-Oxoglutarate + N-Acetylornithine <=> 2-Acetamido-5-oxopentanoate + L-Glutamate  (cytosol)
   Genes: EGG89180.1

2. ATP:L-glutamate 5-phosphotransferase, EC 2.7.2.11
   L-Glutamate + ATP => L-Glutamyl 5-phosphate + ADP  (cytosol)
   Genes: EGG88960.1

3. L-glutamate-5-semialdehyde:NADP+ 5-oxidoreductase (phosphorylating), EC 1.2.1.41
   NADPH + H+ + L-Glutamyl 5-phosphate => L-Glutamate5-semialdehyde + NADP + Phosphate  (cytosol)
   Genes: EGG89203.1

4. L-glutamate 5-semialdehyde dehydratase (spontaneous)
   L-Glutamate5-semialdehyde => H2O + H+ + 1-Pyrroline-5-carboxylate  (cytosol)

5. L-Proline:NADP+ 5-oxidoreductase, EC 1.5.1.2
   NADP + L-Proline <=> 1-Pyrroline-5-carboxylate + NADPH + 2 H+  (cytosol)
   Genes: EGG83206.1

6. L-Proline:NAD+ 5-oxidoreductase, EC 1.5.1.2
   NAD + L-Proline <=> NADH + 2 H+ + 1-Pyrroline-5-carboxylate  (cytosol)
   Genes: EGG83206.1

7. Acetyl-CoA:L-glutamate N-acetyltransferase, EC 2.3.1.1
   Acetyl-CoA + L-Glutamate => N-Acetyl-L-glutamate + CoA + H+  (cytosol)
   Genes: EGG83084.1 or EGG85018.1 or EGG89182.1

8. N2-Acetyl-L-ornithine:L-glutamate N-acetyltransferase, EC 2.3.1.35
   N-Acetylornithine + L-Glutamate <=> Ornithine + N-Acetyl-L-glutamate  (cytosol)
   Genes: EGG89182.1

9. L-ornithine carboxy-lyase (putrescine-forming), EC 4.1.1.17
   Ornithine + H+ => Putrescine + CO2  (cytosol)
   Genes: EGG82674.1

10. Carbamoyl-phosphate:L-ornithine carbamoyltransferase, EC 2.1.3.3
   Ornithine + Carbamoylphosphate => Phosphate + H+ + Citrulline  (cytosol)
   Genes: EGG83136.1

11. ATP:N-acetyl-L-glutamate 5-phosphotransferase, EC 2.7.2.8
   ATP + N-Acetyl-L-glutamate <=> n-acetylglutamyl-phosphate + ADP  (cytosol)
   Genes: EGG89181.1

12. N-acetyl-L-glutamate-5-semialdehyde:NADP+ 5-oxidoreductase (phosphrylating), EC 1.2.1.38
   NADPH + H+ + n-acetylglutamyl-phosphate => NADP + Phosphate + 2-Acetamido-5-oxopentanoate  (cytosol)
   Genes: EGG89189.1

13. L-arginine carboxy-lyase (agmatine-forming), EC 4.1.1.19
   L-Arginine + H+ => Agmatine + CO2  (cytosol)
   Genes: EGG82674.1

Genes: EGG88960.1, EGG83084.1, EGG85018.1, EGG89182.1, EGG82674.1, EGG89180.1, EGG89181.1, EGG83206.1, EGG89203.1, EGG89189.1, EGG83136.1

Subsystem: Arginine and proline metabolism